One subsystem of AGORA2 Acinetobacter haemolyticus CIP 64 3, a genome-scale metabolic model of Acinetobacter haemolyticus CIP 64 3, version 2.01: 3 reactions and 3 genes.

reaction | equation | compartment | EC | gene rule | PMID
3-Hydroxy-OPC4-CoA :NAD+ Oxidoreductase | 3-Hydroxy-OPC4-CoA + NAD+ <-> 3-Oxo-OPC4-CoA + H+ + NADH | cytosol | - | F927_RS07700 or F927_RS02435 or F927_RS09220 | -
3-Hydroxy-OPC6-CoA:NAD+ Oxidoreductase | 3-Hydroxy-OPC6-CoA + NAD+ <-> 3-Oxo-OPC6-CoA + H+ + NADH | cytosol | - | F927_RS02435 or F927_RS07700 or F927_RS09220 | -
3-Hydroxy-OPC8-CoA:NAD+ Oxidoreductase | 3-Hydroxy-OPC8-CoA + NAD+ <-> 3-Oxo-OPC8-CoA + H+ + NADH | cytosol | - | F927_RS09220 or F927_RS02435 or F927_RS07700 | -

Genes: F927_RS07700, F927_RS02435, F927_RS09220

Subsystem: Fatty acid biosynthesis